glucosinolate biosynthesis from homomethionine in an organism or community that the file does not name
Subsystem of L_lactis_310 (DriesClose/Validation-PaRMMoSaHN), a genome-scale metabolic model of an organism or community that the file does not name. It holds 7 reactions and 3 genes.

reaction | equation | compartment | EC | gene rule | PMID
rxn00566_c0: L-Cysteine hydrogen-sulfide-lyase (deaminating; pyruvate-forming) | H2O + L-Cysteine → H+ + Pyruvate + NH3 + H2S | cytosol | 4.4.1.1, 4.2.1.15 | MAHDIM_00730 or MAHDIM_04655 or MAHDIM_11165 | -
rxn01735_c0: L-Cystine L-Cysteine-lyase (deaminating) | H2O + L-Cystine ⇌ Pyruvate + NH3 + Thiocysteine | cytosol | 4.4.1.1, 4.2.1.15 | MAHDIM_00730 or MAHDIM_04655 or MAHDIM_11165 | -
rxn00950_c0: Cystathionine L-homocysteine-lyase (deaminating) | H2O + Cystathionine → Pyruvate + NH3 + Homocysteine | cytosol | 4.4.1.13, 4.4.1.6, 4.4.1.8 | MAHDIM_00730 or MAHDIM_04655 | -
rxn03379_c0: Selenocystathionine L-homocysteine-lyase (deaminating) | H2O + Selenocystathionine → Pyruvate + NH3 + Selenohomocysteine | cytosol | 4.4.1.13, 4.4.1.6, 4.4.1.8 | MAHDIM_00730 or MAHDIM_04655 | -
rxn06282_c0: S-Alkyl-L-cysteine alkylthiol-lyase (deaminating) | H2O + H+ + S-Alkyl-L-cysteine → Pyruvate + NH3 + Alkyl thiol | cytosol | 4.4.1.13, 4.4.1.6, 4.4.1.8 | MAHDIM_00730 or MAHDIM_04655 | -
rxn06404_c0: RS-CH2-CH(NH3+)COO- thiol-lyase (deaminating) | H2O + H+ + S-Aryl-L-cysteine → Pyruvate + NH3 + RSH | cytosol | 4.4.1.13, 4.4.1.6, 4.4.1.8 | MAHDIM_00730 or MAHDIM_04655 | -
rxn15166_c0: L-cystathionine L-homocysteine-lyase (deaminating; pyruvate-forming) | H2O + (2R)-2-azaniumyl-4-{[(2R)-2-azaniumyl-2-carboxylatoethyl]sulfanyl}butanoate → Pyruvate + NH3 + Homocysteine | cytosol | 4.4.1.13, 4.4.1.6, 4.4.1.8 | MAHDIM_00730 or MAHDIM_04655 | -